A KEGG organism pathway
Organism: Ornithinimicrobium avium (Prokaryotes > Bacteria > Actinomycetota > Ornithinimicrobium)
Projected from a reference pathway through KEGG orthologs, so not all of it need apply to this organism.
Only part of this genome's gene assignments is listed here. (part 7 of 7)

Further reactions
D-Gal alpha 1->6D-Gal alpha 1->6D-Glucose <=> D-Galactose. D-Gal alpha 1->6D-Gal alpha 1->6D-Glucose + H2O <=> D-Galactose + Melibiose (R05549, EC 3.2.1.22). Catalysed by alpha-galactosidase: DV701_15010.
Raffinose <=> Stachyose. Stachyose + H2O <=> Raffinose + D-Galactose (R03634, EC 3.2.1.22). Catalysed by alpha-galactosidase: DV701_15010.
sn-Glycerol 3-phosphate <=> Glycerol. sn-Glycerol 3-phosphate + H2O <=> Glycerol + Orthophosphate (R00841, EC 3.1.3.21). Catalysed by glycerol-1-phosphatase: DV701_01810.
sn-Glycerol 3-phosphate <=> Glycerone phosphate. sn-Glycerol 3-phosphate + NAD+ <=> Glycerone phosphate + NADH + H+ (R00842, EC 1.1.1.94). Catalysed by glycerol-3-phosphate dehydrogenase (NAD(P)+): DV701_00445.
sn-Glycerol 3-phosphate <=> Glycerone phosphate. sn-Glycerol 3-phosphate + NADP+ <=> Glycerone phosphate + NADPH + H+ (R00844, EC 1.1.1.94). Catalysed by glycerol-3-phosphate dehydrogenase (NAD(P)+): DV701_00445.
sn-Glycerol 3-phosphate <=> Glycerol. ATP + Glycerol <=> ADP + sn-Glycerol 3-phosphate (R00847, EC 2.7.1.30). Catalysed by glycerol kinase: glpK (DV701_00785).
sn-Glycerol 3-phosphate <=> Glycerone phosphate. sn-Glycerol 3-phosphate + FAD <=> Glycerone phosphate + FADH2 (R00848, EC 1.1.5.3). Catalysed by glycerol-3-phosphate dehydrogenase: DV701_00790.
1,2-Diacyl-sn-glycerol <=> Phosphatidate. ATP + 1,2-Diacyl-sn-glycerol <=> ADP + Phosphatidate (R02240, EC 2.7.1.107). Catalysed by diacylglycerol kinase (ATP): DV701_02860.
Diglucosyldiacylglycerol <=> Glycerophosphoglycoglycerolipid. Phosphatidylglycerol + Diglucosyldiacylglycerol <=> 1,2-Diacyl-sn-glycerol + Glycerophosphoglycoglycerolipid (R05081, EC 2.7.8.20). Catalysed by lipoteichoic acid synthase: DV701_05360, DV701_17895.
1,2-Diacyl-sn-glycerol <=> 1,2-Diacyl-3-alpha-D-glucosyl-sn-glycerol. UDP-glucose + 1,2-Diacyl-sn-glycerol <=> UDP + 1,2-Diacyl-3-alpha-D-glucosyl-sn-glycerol (R10850, EC 2.4.1.337). Catalysed by 1,2-diacylglycerol 3-alpha-glucosyltransferase: DV701_07875, DV701_15600.
alpha-Kojibiosyldiacylglycerol <=> Glycerophosphoglycoglycerolipid. Phosphatidylglycerol + alpha-Kojibiosyldiacylglycerol <=> 1,2-Diacyl-sn-glycerol + Glycerophosphoglycoglycerolipid (R10849, EC 2.7.8.20). Catalysed by lipoteichoic acid synthase: DV701_05360, DV701_17895.
N-Acetyl-D-glucosamine 6-phosphate <=> D-Glucosamine 6-phosphate. N-Acetyl-D-glucosamine 6-phosphate + H2O <=> D-Glucosamine 6-phosphate + Acetate (R02059, EC 3.5.1.25). Catalysed by N-acetylglucosamine-6-phosphate deacetylase: DV701_08900.
N-Acetyl-D-glucosamine 6-phosphate <=> N-Acetyl-D-mannosamine 6-phosphate (R02087, EC 5.1.3.9). Catalysed by N-acylglucosamine-6-phosphate 2-epimerase: DV701_08910.
Lactosylceramide <=> Globotriaosylceramide. H2O + Globotriaosylceramide <=> D-Galactose + Lactosylceramide (R05961, EC 3.2.1.22). Catalysed by alpha-galactosidase: DV701_15010.
CDP-diacylglycerol <=> Phosphatidylglycerophosphate. CDP-diacylglycerol + sn-Glycerol 3-phosphate <=> CMP + Phosphatidylglycerophosphate (R01801, EC 2.7.8.5). Catalysed by CDP-diacylglycerol---glycerol-3-phosphate 3-phosphatidyltransferase: pgsA (DV701_00020).
CDP-diacylglycerol + Phosphatidylglycerol <=> Cardiolipin. Phosphatidylglycerol + CDP-diacylglycerol <=> Cardiolipin + CMP (R02030, EC 2.7.8.41). Catalysed by cardiolipin synthase (CMP-forming): DV701_03140.
D-Glucose 6-phosphate <=> D-Glucose. ATP + D-Glucose <=> ADP + D-Glucose 6-phosphate (R00299, EC 2.7.1.2). Catalysed by glucokinase: DV701_05155, DV701_08915.
D-Glucose 6-phosphate <=> D-Fructose 6-phosphate (R00771, EC 5.3.1.9). Catalysed by glucose-6-phosphate isomerase: DV701_02345.
D-Glucose 6-phosphate <=> 1D-myo-Inositol 3-phosphate (R07324, EC 5.5.1.4). Catalysed by myo-inositol-1-phosphate synthase: DV701_12090.
Glutathione <=> Cys-Gly. Glutathione + H2O <=> Cys-Gly + L-Glutamate (R00494, EC 3.4.19.13). Catalysed by gamma-glutamyltranspeptidase / glutathione hydrolase: DV701_08230, DV701_14920.
Cys-Gly <=> Glycine + L-Cysteine. Cys-Gly + H2O <=> L-Cysteine + Glycine (R00899, EC 3.4.11.1, 3.4.11.2). Catalysed by leucyl aminopeptidase: DV701_05290; aminopeptidase N: pepN (DV701_02200), pepN (DV701_07065).
Glutathione <=> (5-L-Glutamyl)-L-amino acid. Glutathione + L-Amino acid <=> Cys-Gly + (5-L-Glutamyl)-L-amino acid (R01262, EC 2.3.2.2). Catalysed by gamma-glutamyltranspeptidase / glutathione hydrolase: DV701_08230, DV701_14920.
R-S-Glutathione <=> R-S-Cysteinylglycine. R-S-Glutathione + H2O <=> R-S-Cysteinylglycine + L-Glutamate (R03916, EC 2.3.2.2). Catalysed by gamma-glutamyltranspeptidase / glutathione hydrolase: DV701_08230, DV701_14920.
R-S-Cysteinylglycine <=> S-Substituted L-cysteine. R-S-Cysteinylglycine + H2O <=> S-Substituted L-cysteine + Glycine (R04951, EC 3.4.11.1, 3.4.11.2). Catalysed by leucyl aminopeptidase: DV701_05290; aminopeptidase N: pepN.
Glutathione disulfide <=> Glutathione. Hydrogen peroxide + 2 Glutathione <=> Glutathione disulfide + 2 H2O (R00274, EC 1.11.1.9). Catalysed by glutathione peroxidase: DV701_04115.
Nitroalkane <=> Nitrite. Ethylnitronate + Oxygen + Reduced FMN <=> Acetaldehyde + Nitrite + FMN + H2O (R00025, EC 1.13.12.16). Catalysed by nitronate monooxygenase: DV701_01350.
Peptide <=> L-Proline. Peptide + H2O <=> L-Proline + Peptide (R00135, EC 3.4.11.5). Catalysed by proline iminopeptidase: pip (DV701_08165).
(R)-Malate <=> Pyruvate. (R)-Malate + NAD+ <=> Pyruvate + CO2 + NADH + H+ (R00215, EC 1.1.1.83). Catalysed by tartrate dehydrogenase/decarboxylase / D-malate dehydrogenase: DV701_04755.
L-Asparagine <=> L-Aspartate. ATP + L-Aspartate + L-Glutamine + H2O <=> AMP + Diphosphate + L-Asparagine + L-Glutamate (R00578, EC 6.3.5.4). Catalysed by asparagine synthase (glutamine-hydrolysing): DV701_10025.
ITP <=> IMP. ITP + H2O <=> IMP + Diphosphate (R00720, EC 3.6.1.66). Catalysed by XTP/dITP diphosphohydrolase: rdgB.
ITP <=> IDP. ATP + IDP <=> ADP + ITP (R00722, EC 2.7.4.6). Catalysed by nucleoside-diphosphate kinase: DV701_06895.
Ethanol <=> Acetaldehyde. Ethanol + NAD+ <=> Acetaldehyde + NADH + H+ (R00754, EC 1.1.1.1). Catalysed by alcohol dehydrogenase, propanol-preferring: DV701_18015.
Mannitol <=> D-Fructose. Mannitol + NAD+ <=> D-Fructose + NADH + H+ (R00868, EC 1.1.1.67). Catalysed by mannitol 2-dehydrogenase: DV701_00980.
D-Sorbitol <=> D-Fructose. D-Sorbitol + NAD+ <=> D-Fructose + NADH + H+ (R00875, EC 1.1.1.14). Catalysed by L-iditol 2-dehydrogenase: DV701_00975.
Dolichyl phosphate D-mannose <=> GDP-mannose + Dolichyl phosphate. GDP-mannose + Dolichyl phosphate <=> GDP + Dolichyl phosphate D-mannose (R01009, EC 2.4.1.83). Catalysed by dolichol-phosphate mannosyltransferase: DV701_02960.
O-Acetyl-L-homoserine <=> L-Homocysteine. O-Acetyl-L-homoserine + Hydrogen sulfide <=> L-Homocysteine + Acetate (R01287, EC 2.5.1.49). Catalysed by O-acetylhomoserine (thiol)-lyase: DV701_09010.
5-Methylcytosine <=> Thymine. 5-Methylcytosine + H2O <=> Thymine + Ammonia (R01411, EC 3.5.4.1). Catalysed by cytosine/creatinine deaminase: DV701_09115.
Cob(I)alamin <=> Cobamide coenzyme. ATP + Cob(I)alamin <=> Triphosphate + Cobamide coenzyme (R01492, EC 2.5.1.17). Catalysed by cob(I)alamin adenosyltransferase: DV701_03490, DV701_08240; cob(I)alamin adenosyltransferase: cobO.
Deoxycytidine <=> dCMP. dCMP + H2O <=> Deoxycytidine + Orthophosphate (R01664, EC 3.1.3.5). Catalysed by 5'-nucleotidase: DV701_13075.
Pyridoxal <=> Pyridoxamine. Pyridoxamine + H2O + Oxygen <=> Pyridoxal + Ammonia + Hydrogen peroxide (R01710, EC 1.4.3.5). Catalysed by pyridoxamine 5'-phosphate oxidase: pdxH.
Pyridoxal <=> Pyridoxine. Pyridoxine + Oxygen <=> Pyridoxal + Hydrogen peroxide (R01711, EC 1.4.3.5). Catalysed by pyridoxamine 5'-phosphate oxidase: pdxH.
(R)-S-Lactoylglutathione <=> (R)-Lactate. (R)-S-Lactoylglutathione + H2O <=> Glutathione + (R)-Lactate (R01736, EC 3.1.2.6). Catalysed by hydroxyacylglutathione hydrolase: DV701_03290.
O-Acetyl-L-homoserine <=> L-Homoserine. Acetyl-CoA + L-Homoserine <=> CoA + O-Acetyl-L-homoserine (R01776, EC 2.3.1.31). Catalysed by homoserine O-acetyltransferase/O-succinyltransferase: DV701_09015.
O-Acetyl-L-homoserine <=> L-Homocysteine. O-Acetyl-L-homoserine + Thiosulfate + Thioredoxin + H+ <=> L-Homocysteine + Sulfite + Thioredoxin disulfide + Acetate (R02026). Catalysed by cystathionine gamma-synthase: DV701_08790, DV701_10470; O-acetylhomoserine (thiol)-lyase: DV701_09010.
Imidazole-4-acetaldehyde <=> Imidazole-4-acetate. Imidazole-4-acetaldehyde + NAD+ + H2O <=> Imidazole-4-acetate + NADH + H+ (R04065, EC 1.2.1.3). Catalysed by aldehyde dehydrogenase (NAD+): DV701_00225, DV701_04975, DV701_08365, DV701_17820.
Mannitol <=> D-Mannitol 1-phosphate. D-Mannitol 1-phosphate + H2O <=> Mannitol + Orthophosphate (R02167, EC 3.1.3.22). Catalysed by mannitol-1-/sugar-/sorbitol-6-phosphatase: DV701_00200.
Nicotinamide-beta-riboside <=> Nicotinamide. Nicotinamide-beta-riboside + Orthophosphate <=> Nicotinamide + alpha-D-Ribose 1-phosphate (R02294, EC 2.4.2.1). Catalysed by purine-nucleoside phosphorylase: DV701_17885; purine-nucleoside phosphorylase: deoD.
Nicotinamide-beta-riboside <=> Nicotinamide D-ribonucleotide. Nicotinamide D-ribonucleotide + H2O <=> Nicotinamide-beta-riboside + Orthophosphate (R02323, EC 3.1.3.5). Catalysed by 5'-nucleotidase: DV701_13075.
Nicotinamide D-ribonucleotide <=> NAD+. NAD+ + H2O <=> AMP + Nicotinamide D-ribonucleotide (R00103, EC 3.6.1.22). Catalysed by NAD+ diphosphatase: DV701_17450.
Nicotinamide D-ribonucleotide <=> NAD+. ATP + Nicotinamide D-ribonucleotide <=> Diphosphate + NAD+ (R00137, EC 2.7.7.18). Catalysed by nicotinate-nucleotide adenylyltransferase: DV701_01095.
Nicotinamide D-ribonucleotide <=> Nicotinate D-ribonucleotide. Nicotinamide D-ribonucleotide + H2O <=> Nicotinate D-ribonucleotide + Ammonia (R02322, EC 3.5.1.42). Catalysed by nicotinamide-nucleotide amidase: DV701_00025, DV701_03465.
Deoxycytidine <=> Deoxyuridine. Deoxycytidine + H2O <=> Deoxyuridine + Ammonia (R02485, EC 3.5.4.5). Catalysed by cytidine deaminase: DV701_17795.
Deoxyuridine <=> dUMP. ATP + Deoxyuridine <=> ADP + dUMP (R02099, EC 2.7.1.21). Catalysed by thymidine kinase: DV701_03885.
Deoxyuridine <=> dUMP. dUMP + H2O <=> Deoxyuridine + Orthophosphate (R02102, EC 3.1.3.5). Catalysed by 5'-nucleotidase: DV701_13075.
Deoxyuridine <=> Uracil. Deoxyuridine + Orthophosphate <=> Uracil + 2-Deoxy-D-ribose 1-phosphate (R02484, EC 2.4.2.4, 2.4.2.1). Catalysed by thymidine phosphorylase: DV701_17810; purine-nucleoside phosphorylase: DV701_17885; purine-nucleoside phosphorylase: deoD.
beta-D-Fructose 6-phosphate <=> alpha-D-Glucose 6-phosphate. alpha-D-Glucose 6-phosphate <=> beta-D-Fructose 6-phosphate (R02740, EC 5.3.1.9). Catalysed by glucose-6-phosphate isomerase: DV701_02345.
2-Deoxy-D-ribose 5-phosphate <=> D-Glyceraldehyde 3-phosphate. 2-Deoxy-D-ribose 5-phosphate <=> D-Glyceraldehyde 3-phosphate + Acetaldehyde (R01066, EC 4.1.2.4). Catalysed by deoxyribose-phosphate aldolase: deoC (DV701_17825).
3-Oxoacyl-[acyl-carrier protein] <=> (3R)-3-Hydroxyacyl-[acyl-carrier protein]. (3R)-3-Hydroxyacyl-[acyl-carrier protein] + NADP+ <=> 3-Oxoacyl-[acyl-carrier protein] + NADPH + H+ (R02767, EC 1.1.1.100). Catalysed by 3-oxoacyl-[acyl-carrier protein] reductase: DV701_02450, DV701_02470, DV701_04910, DV701_11155, DV701_16680.
UDP-N-acetylmuramoyl-L-alanine <=> UDP-N-acetylmuramoyl-L-alanyl-D-glutamate. ATP + UDP-N-acetylmuramoyl-L-alanine + D-Glutamate <=> ADP + Orthophosphate + UDP-N-acetylmuramoyl-L-alanyl-D-glutamate (R02783, EC 6.3.2.9). Catalysed by UDP-N-acetylmuramoylalanine--D-glutamate ligase: DV701_05575.
UDP-N-acetylmuramoyl-L-alanyl-gamma-D-glutamyl-L-lysine <=> UDPMurNAc(oyl-L-Ala-D-gamma-Glu-L-Lys-D-Ala-D-Ala). ATP + UDP-N-acetylmuramoyl-L-alanyl-gamma-D-glutamyl-L-lysine + D-Alanyl-D-alanine <=> ADP + Orthophosphate + UDPMurNAc(oyl-L-Ala-D-gamma-Glu-L-Lys-D-Ala-D-Ala) (R04573, EC 6.3.2.10). Catalysed by UDP-N-acetylmuramoyl-tripeptide--D-alanyl-D-alanine ligase: DV701_05585.
UDPMurNAc(oyl-L-Ala-D-gamma-Glu-L-Lys-D-Ala-D-Ala) <=> MurAc(oyl-L-Ala-D-gamma-Glu-L-Lys-D-Ala-D-Ala)-diphospho-undecaprenol. UDPMurNAc(oyl-L-Ala-D-gamma-Glu-L-Lys-D-Ala-D-Ala) + di-trans,poly-cis-Undecaprenyl phosphate <=> UMP + MurAc(oyl-L-Ala-D-gamma-Glu-L-Lys-D-Ala-D-Ala)-diphospho-undecaprenol (R05629, EC 2.7.8.13). Catalysed by phospho-N-acetylmuramoyl-pentapeptide-transferase: DV701_05580.
MurAc(oyl-L-Ala-D-gamma-Glu-L-Lys-D-Ala-D-Ala)-diphospho-undecaprenol <=> Undecaprenyl-diphospho-N-acetylmuramoyl-(N-acetylglucosamine)-L-alanyl-gamma-D-glutamyl-L-lysyl-D-alanyl-D-alanine. MurAc(oyl-L-Ala-D-gamma-Glu-L-Lys-D-Ala-D-Ala)-diphospho-undecaprenol + UDP-N-acetyl-alpha-D-glucosamine <=> Undecaprenyl-diphospho-N-acetylmuramoyl-(N-acetylglucosamine)-L-alanyl-gamma-D-glutamyl-L-lysyl-D-alanyl-D-alanine + UDP (R05662, EC 2.4.1.227). Catalysed by UDP-N-acetylglucosamine--N-acetylmuramyl-(pentapeptide) pyrophosphoryl-undecaprenol N-acetylglucosamine transferase: murG.
Undecaprenyl-diphospho-N-acetylmuramoyl-(N-acetylglucosamine)-L-alanyl-gamma-D-glutamyl-L-lysyl-D-alanyl-D-alanine <=> Undecaprenyl-diphospho-N-acetylmuramoyl-(N-acetylglucosamine)-L-alanyl-D-isoglutaminyl-L-lysyl-D-alanyl-D-alanine. ATP + Undecaprenyl-diphospho-N-acetylmuramoyl-(N-acetylglucosamine)-L-alanyl-gamma-D-glutamyl-L-lysyl-D-alanyl-D-alanine + Ammonia <=> ADP + Orthophosphate + Undecaprenyl-diphospho-N-acetylmuramoyl-(N-acetylglucosamine)-L-alanyl-D-isoglutaminyl-L-lysyl-D-alanyl-D-alanine (R05030, EC 6.3.5.13). Catalysed by lipid II isoglutaminyl synthase (glutamine-hydrolysing): DV701_17655.
Undecaprenyl-diphospho-N-acetylmuramoyl-(N-acetylglucosamine)-L-alanyl-gamma-D-glutamyl-L-lysyl-D-alanyl-D-alanine <=> Undecaprenyl-diphospho-N-acetylmuramoyl-(N-acetylglucosamine)-L-alanyl-gamma-D-glutamyl-L-lysyl-(L-alanyl)-D-alanyl-D-alanine. L-Alanyl-tRNA + Undecaprenyl-diphospho-N-acetylmuramoyl-(N-acetylglucosamine)-L-alanyl-gamma-D-glutamyl-L-lysyl-D-alanyl-D-alanine <=> tRNA(Ala) + Undecaprenyl-diphospho-N-acetylmuramoyl-(N-acetylglucosamine)-L-alanyl-gamma-D-glutamyl-L-lysyl-(L-alanyl)-D-alanyl-D-alanine (R08779, EC 2.3.2.10). Catalysed by serine/alanine adding enzyme: DV701_14665, DV701_14675.
XTP <=> Xanthosine 5'-phosphate. XTP + H2O <=> Xanthosine 5'-phosphate + Diphosphate (R02720, EC 3.6.1.66). Catalysed by XTP/dITP diphosphohydrolase: rdgB.
Pantetheine <=> Pantetheine 4'-phosphate. ATP + Pantetheine <=> ADP + Pantetheine 4'-phosphate (R02971, EC 2.7.1.33). Catalysed by type I pantothenate kinase: DV701_15550.
UDP-N-acetylmuramoyl-L-alanine <=> UDP-N-acetylmuramate. ATP + UDP-N-acetylmuramate + L-Alanine <=> ADP + Orthophosphate + UDP-N-acetylmuramoyl-L-alanine (R03193, EC 6.3.2.8). Catalysed by UDP-N-acetylmuramate--alanine ligase: murC (DV701_05560).
O-Acetyl-L-homoserine <=> L-Cystathionine. O-Acetyl-L-homoserine + L-Cysteine <=> L-Cystathionine + Acetate (R03217, EC 2.5.1.48). Catalysed by cystathionine gamma-synthase: DV701_08790, DV701_10470.
4-Trimethylammoniobutanal <=> 4-Trimethylammoniobutanoate. 4-Trimethylammoniobutanal + NAD+ + H2O <=> 4-Trimethylammoniobutanoate + NADH + H+ (R03283, EC 1.2.1.3). Catalysed by aldehyde dehydrogenase (NAD+): DV701_00225, DV701_04975, DV701_08365, DV701_17820.
Carbamate <=> Carbamoyl phosphate. ATP + Carbamate <=> ADP + Carbamoyl phosphate (R01395, EC 2.7.2.2, 6.3.5.5). Catalysed by carbamate kinase: DV701_10450, DV701_12720; carbamoyl-phosphate synthase large subunit: DV701_01980; carbamoyl-phosphate synthase small subunit: DV701_01975.
D-Allose 6-phosphate <=> D-Allulose 6-phosphate (R09030, EC 5.3.1.6). Catalysed by ribose 5-phosphate isomerase B: DV701_07055, DV701_17215.
L-Selenocysteine <=> L-Alanine + Hydrogen selenide. L-Selenocysteine + Reduced acceptor <=> Hydrogen selenide + L-Alanine + Acceptor (R03599, EC 4.4.1.16). Catalysed by cysteine desulfurase / selenocysteine lyase: sufS (DV701_02405).
Hydrogen selenide <=> Selenophosphoric acid. ATP + Hydrogen selenide + H2O <=> AMP + Selenophosphoric acid + Orthophosphate (R03595, EC 2.7.9.3). Catalysed by selenide, water dikinase: selD (DV701_10805).
Selenophosphoric acid <=> L-Selenocysteinyl-tRNA(Sec). L-Seryl-tRNA(Sec) + Selenophosphoric acid <=> L-Selenocysteinyl-tRNA(Sec) + Orthophosphate (R08219, EC 2.9.1.1). Catalysed by L-seryl-tRNA(Ser) seleniumtransferase: DV701_10795.
Glutaminyl-tRNA <=> L-Glutamyl-tRNA(Gln). Glutaminyl-tRNA + L-Glutamate + Orthophosphate + ADP <=> L-Glutamyl-tRNA(Gln) + L-Glutamine + ATP + H2O (R03905, EC 6.3.5.7). Catalysed by aspartyl-tRNA(Asn)/glutamyl-tRNA(Gln) amidotransferase subunit A: DV701_08005, DV701_10775, DV701_12970; aspartyl-tRNA(Asn)/glutamyl-tRNA(Gln) amidotransferase subunit B: DV701_08000; aspartyl-tRNA(Asn)/glutamyl-tRNA(Gln) amidotransferase subunit C: DV701_08010.
3-Hydroxyisovaleryl-CoA <=> 3-Methylcrotonyl-CoA. 3-Hydroxyisovaleryl-CoA <=> 3-Methylcrotonyl-CoA + H2O (R04137, EC 4.2.1.17). Catalysed by enoyl-CoA hydratase: DV701_08105.
alpha-D-Galactosyl-(1->4)-beta-D-galactosyl-(1->4)-beta-D-glucosyl-(1<->1)-ceramide <=> Lactosylceramide. alpha-D-Galactosyl-(1->4)-beta-D-galactosyl-(1->4)-beta-D-glucosyl-(1<->1)-ceramide + H2O <=> D-Galactose + Lactosylceramide (R03618, EC 3.2.1.22). Catalysed by alpha-galactosidase: DV701_15010.
(2S,3S)-3-Hydroxy-2-methylbutanoyl-CoA <=> 2-Methylbut-2-enoyl-CoA. (2S,3S)-3-Hydroxy-2-methylbutanoyl-CoA <=> 2-Methylbut-2-enoyl-CoA + H2O (R04204, EC 4.2.1.17). Catalysed by enoyl-CoA hydratase: DV701_08105.
2-Methylbut-2-enoyl-CoA <=> (S)-2-Methylbutanoyl-CoA. (S)-2-Methylbutanoyl-CoA + Acceptor <=> 2-Methylbut-2-enoyl-CoA + Reduced acceptor (R03172, EC 1.3.8.5, 1.3.8.7). Catalysed by acyl-CoA dehydrogenase: DV701_09250; short-chain 2-methylacyl-CoA dehydrogenase: DV701_17925.
GM3 <=> Lactosylceramide. Lactosylceramide + N-Acetylneuraminate <=> GM3 + H2O (R03491, EC 3.2.1.18). Catalysed by sialidase-1: DV701_06145.
Phenylpropanoate <=> cis-3-(Carboxy-ethyl)-3,5-cyclo-hexadiene-1,2-diol. Phenylpropanoate + Oxygen + NADH + H+ <=> cis-3-(Carboxy-ethyl)-3,5-cyclo-hexadiene-1,2-diol + NAD+ (R06782, EC 1.14.12.19). Catalysed by 3-phenylpropionate/trans-cinnamate dioxygenase ferredoxin reductase component: DV701_12610; 3-phenylpropionate/trans-cinnamate dioxygenase ferredoxin component: DV701_02395.
5-Hydroxyindoleacetaldehyde <=> 5-Hydroxyindoleacetate. 5-Hydroxyindoleacetaldehyde + NAD+ + H2O <=> 5-Hydroxyindoleacetate + H+ + NADH (R04903, EC 1.2.1.3). Catalysed by aldehyde dehydrogenase (NAD+): DV701_00225, DV701_04975, DV701_08365, DV701_17820.
L-Selenocysteine <=> L-Selenocystathionine. O-Phosphorylhomoserine + L-Selenocysteine <=> L-Selenocystathionine + Orthophosphate (R04944, EC 2.5.1.48). Catalysed by cystathionine gamma-synthase: DV701_08790, DV701_10470.
L-Selenocystathionine <=> Selenohomocysteine. L-Selenocystathionine + H2O <=> Selenohomocysteine + Ammonia + Pyruvate (R04941, EC 4.4.1.13). Catalysed by cysteine-S-conjugate beta-lyase: DV701_10950.
Selenohomocysteine <=> L-Selenomethionine. Selenohomocysteine + 5-Methyltetrahydropteroyltri-L-glutamate <=> L-Selenomethionine + Tetrahydropteroyltri-L-glutamate (R09365, EC 2.1.1.13). Catalysed by 5-methyltetrahydrofolate--homocysteine methyltransferase: DV701_08640, DV701_16270.
L-Selenomethionine <=> Methaneselenol. L-Selenomethionine + H2O <=> Methaneselenol + Ammonia + 2-Oxobutanoate (R04770, EC 4.4.1.11). Catalysed by methionine-gamma-lyase: DV701_14405.
L-Selenomethionine <=> Selenomethionyl-tRNA(Met). ATP + L-Selenomethionine + tRNA(Met) <=> AMP + Diphosphate + Selenomethionyl-tRNA(Met) (R04773, EC 6.1.1.10). Catalysed by methionyl-tRNA synthetase: DV701_15220.
L-Selenocysteine <=> L-Selenocystathionine. O-Succinyl-L-homoserine + L-Selenocysteine <=> L-Selenocystathionine + Succinate (R04946, EC 2.5.1.48). Catalysed by cystathionine gamma-synthase: DV701_08790, DV701_10470.
trans-3-Chloroacrylic acid <=> trans-3-Chloroallyl aldehyde. trans-3-Chloroallyl aldehyde + H2O <=> trans-3-Chloroacrylic acid + 2 H+ (R05237, EC 1.2.1.3). Catalysed by aldehyde dehydrogenase (NAD+): DV701_00225, DV701_04975, DV701_08365, DV701_17820.
trans-3-Chloroallyl aldehyde <=> trans-3-Chloro-2-propene-1-ol. trans-3-Chloro-2-propene-1-ol + NAD+ <=> trans-3-Chloroallyl aldehyde + NADH + H+ (R05233, EC 1.1.1.1). Catalysed by alcohol dehydrogenase, propanol-preferring: DV701_18015.
cis-3-Chloroacrylic acid <=> cis-3-Chloroallyl aldehyde. cis-3-Chloroallyl aldehyde + H2O <=> cis-3-Chloroacrylic acid + 2 H+ (R05238, EC 1.2.1.3). Catalysed by aldehyde dehydrogenase (NAD+): DV701_00225, DV701_04975, DV701_08365, DV701_17820.
cis-3-Chloroallyl aldehyde <=> cis-3-Chloro-2-propene-1-ol. cis-3-Chloro-2-propene-1-ol + NAD+ <=> cis-3-Chloroallyl aldehyde + NADH + H+ (R05234, EC 1.1.1.1). Catalysed by alcohol dehydrogenase, propanol-preferring: DV701_18015.
Chloroacetic acid <=> Chloroacetaldehyde. Chloroacetaldehyde + NAD+ + H2O <=> Chloroacetic acid + NADH + H+ (R05286, EC 1.2.1.3). Catalysed by aldehyde dehydrogenase (NAD+): DV701_00225, DV701_04975, DV701_08365, DV701_17820.
4-Chlorocatechol <=> 5-Chloro-2-hydroxymuconic semialdehyde. 4-Chlorocatechol + Oxygen <=> 5-Chloro-2-hydroxymuconic semialdehyde (R05406, EC 1.13.11.2). Catalysed by catechol 2,3-dioxygenase: DV701_03825.
L-Allothreonine <=> Glycine. L-Allothreonine <=> Glycine + Acetaldehyde (R06171, EC 4.1.2.48). Catalysed by threonine aldolase: DV701_05130.
(R,R)-Tartaric acid <=> 2-Hydroxy-3-oxosuccinate. (R,R)-Tartaric acid + NAD+ <=> 2-Hydroxy-3-oxosuccinate + NADH + H+ (R06180, EC 1.1.1.93). Catalysed by tartrate dehydrogenase/decarboxylase / D-malate dehydrogenase: DV701_04755.
(R)-Lipoate <=> Lipoyl-AMP. ATP + (R)-Lipoate <=> Diphosphate + Lipoyl-AMP (R07770, EC 6.3.1.20). Catalysed by lipoate---protein ligase: DV701_03035.
Linamarin <=> Acetone cyanohydrin. Linamarin + H2O <=> Acetone cyanohydrin + beta-D-Glucose (R10040, EC 3.2.1.21). Catalysed by beta-glucosidase: DV701_04450; beta-glucosidase: DV701_16520.
(S)-2-Aminobutanoate <=> 2-Oxobutanoate. (S)-2-Aminobutanoate + 2-Oxoglutarate <=> 2-Oxobutanoate + L-Glutamate (R10991, EC 2.6.1.42). Catalysed by branched-chain amino acid aminotransferase: DV701_03445, DV701_07950.
gamma-L-Glutamyl-L-2-aminobutyrate <=> Ophthalmate. ATP + gamma-L-Glutamyl-L-2-aminobutyrate + Glycine <=> ADP + Orthophosphate + Ophthalmate (R10994, EC 6.3.2.3). Catalysed by glutathione synthase: DV701_15415.
(R)-Lipoate <=> Enzyme N6-(lipoyl)lysine. ATP + (R)-Lipoate + [Lipoyl-carrier protein]-L-lysine <=> Protein N6-(lipoyl)lysine + AMP + Diphosphate (R11143, EC 6.3.1.20). Catalysed by lipoate---protein ligase: DV701_03035.
Isomaltose <=> D-Glucose. Isomaltose + H2O <=> alpha-D-Glucose + D-Glucose (R01718, EC 3.2.1.10). Catalysed by oligo-1,6-glucosidase: DV701_09055.
(R)-Lipoate <=> Lipoylprotein. ATP + (R)-Lipoate + Glycine cleavage system H <=> Lipoylprotein + AMP + Diphosphate (R12433, EC 6.3.1.20). Catalysed by lipoate---protein ligase: DV701_03035.
Dihydrolipoate <=> Dihydrolipoyl-AMP. ATP + Dihydrolipoate <=> Dihydrolipoyl-AMP + Diphosphate (R12434). Catalysed by lipoate---protein ligase: DV701_03035.
Daidzin <=> Daidzein. Daidzin + H2O <=> Daidzein + beta-D-Glucose (R13051, EC 3.2.1.21). Catalysed by beta-glucosidase: DV701_04450; beta-glucosidase: DV701_16520.
Acyl-[acyl-carrier protein] + Malonyl-[acyl-carrier protein] <=> 3-Oxoacyl-[acyl-carrier protein] + CO2 + Acyl-carrier protein (R02768, EC 2.3.1.179). Catalysed by 3-oxoacyl-[acyl-carrier-protein] synthase II: fabF.

Other genes on the map
atpB (DV701_08300): F-type H+-transporting ATPase subunit a [K02108]
DV701_08290: F0F1 ATP synthase subunit B [K02109]
DV701_08280: F0F1 ATP synthase subunit alpha [K02111; EC 7.1.2.2, 7.2.2.1]
atpD (DV701_08270): F0F1 ATP synthase subunit beta [K02112; EC 7.1.2.2, 7.2.2.1]
ctaD (DV701_05220): cytochrome c oxidase subunit I [K02274; EC 7.1.1.9]
coxB (DV701_05225): cytochrome c oxidase subunit II [K02275; EC 7.1.1.9]
DV701_05200: heme-copper oxidase subunit III [K02276; EC 7.1.1.9]
nagB (DV701_08905): glucosamine-6-phosphate deaminase [K02564; EC 3.5.99.6]
DV701_05590: penicillin-binding protein 2 [K03587; EC 3.4.16.4]
DV701_08845: NAD(P)\/FAD-dependent oxidoreductase [K03885; EC 1.6.5.9]
DV701_10435: hypothetical protein [K03885; EC 1.6.5.9]
DV701_13820: NAD(P)\/FAD-dependent oxidoreductase [K03885; EC 1.6.5.9]
DV701_05195: cystathionine beta-lyase [K03889; EC 7.1.1.8]
DV701_05185: ubiquinol-cytochrome c reductase cytochrome b subunit [K03891; EC 7.1.1.8]
DV701_06845: penicillin-binding protein [K05515; EC 3.4.16.4]
DV701_14495: hypothetical protein [K07259; EC 3.4.16.4, 3.4.21.-]
DV701_09380: D-alanyl-D-alanine carboxypeptidase family protein [K07260; EC 3.4.17.14]
DV701_04810: AGE family epimerase\/isomerase [K18479; EC 5.3.1.31]
DV701_05215: cytochrome c oxidase subunit 4 [K27109; EC 7.1.1.9]
DV701_00805: alpha-hydroxy-acid oxidizing protein [K29125; EC 1.1.5.15]
DV701_17915: alpha-hydroxy-acid oxidizing protein [K29125; EC 1.1.5.15]

Name of this pathway: Metabolic pathways - Ornithinimicrobium avium
KEGG pathway orn01100

Modules complete in this genome
Valine/isoleucine biosynthesis, pyruvate => valine / 2-oxobutanoate => isoleucine (M00019)
Serine biosynthesis, glycerate-3P => serine (M00020)
Cysteine biosynthesis, serine => cysteine (M00021)
C10-C20 isoprenoid biosynthesis, bacteria (M00364)
C10-C20 isoprenoid biosynthesis, archaea (M00365)
Histidine biosynthesis, PRPP => histidine (M00026)
Methionine degradation (M00035)
Adenine ribonucleotide biosynthesis, IMP => ADP,ATP (M00049)
Guanine ribonucleotide biosynthesis, IMP => GDP,GTP (M00050)
Pyrimidine ribonucleotide biosynthesis, UMP => UDP/UTP,CDP/CTP (M00052)
beta-Oxidation, acyl-CoA synthesis (M00086)
C1-unit interconversion, prokaryotes (M00140)
Citrate cycle, first carbon oxidation, oxaloacetate => 2-oxoglutarate (M00010)
Citrate cycle, second carbon oxidation, 2-oxoglutarate => oxaloacetate (M00011)
Glyoxylate cycle (M00012)
Glycolysis, core module involving three-carbon compounds (M00002)
Gluconeogenesis, oxaloacetate => fructose-6P (M00003)
Pentose phosphate pathway (Pentose phosphate cycle) (M00004)
PRPP biosynthesis, ribose-5P => PRPP (M00005)
Pentose phosphate pathway, oxidative phase, glucose-6P => ribulose-5P (M00006)
Glycolysis (Embden-Meyerhof pathway), glucose => pyruvate (M00001)
Pentose phosphate pathway, non-oxidative phase, fructose-6P => ribose-5P (M00007)
Citrate cycle (TCA cycle, Krebs cycle) (M00009)
Proline biosynthesis, glutamate => proline (M00015)
Methionine biosynthesis, aspartate => homoserine => methionine (M00017)
Threonine biosynthesis, aspartate => homoserine => threonine (M00018)
Coenzyme A biosynthesis, pantothenate => CoA (M00120)
Cobalamin biosynthesis, cobyrinate a,c-diamide => cobalamin (M00122)
C5 isoprenoid biosynthesis, non-mevalonate pathway (M00096)
Cytochrome c oxidase, prokaryotes (M00155)
UDP-Glc biosynthesis, Glc => UDP-Glc (M00549)
Betaine biosynthesis, choline => betaine (M00555)
Glycine cleavage system (M00621)
Isoleucine biosynthesis, threonine => 2-oxobutanoate => isoleucine (M00570)
F-type ATPase, prokaryotes and chloroplasts (M00157)
Phosphate acetyltransferase-acetate kinase pathway, acetyl-CoA => acetate (M00579)
Leucine biosynthesis, 2-oxoisovalerate => 2-oxoisocaproate (M00432)
CAM (Crassulacean acid metabolism), dark (M00168)
Pyruvate oxidation, pyruvate => acetyl-CoA (M00307)
Arginine biosynthesis, ornithine => arginine (M00844)
dTDP-L-Rha biosynthesis, Glc-1P => dTDP-L-Rha (M00793)
Lipoic acid biosynthesis, plants and bacteria, octanoyl-ACP => dihydrolipoyl-E2/H (M00881)
Proline degradation, proline => glutamate (M00970)
Proline metabolism (M00972)
Guanine ribonucleotide degradation, GMP => Urate (M00959)
Heme biosynthesis, bacteria, glutamyl-tRNA => coproporphyrin III => heme (M00926)
UDP-GlcNAc biosynthesis, prokaryotes, Fru-6P => UDP-GlcNAc (M00909)
Adenine ribonucleotide degradation, AMP => Urate (M00958)
Pyridoxal phosphate biosynthesis, R5P + glyceraldehyde-3P + glutamine => pyridoxal-P (M00916)
UDP-MurNAc biosynthesis, Fru-6P => UDP-MurNAc (M00995)
GDP-Man biosynthesis, Fru-6P => GDP-Man (M01000)

Related pathways
Glycolysis / Gluconeogenesis; Citrate cycle (TCA cycle); Pentose phosphate pathway; Pentose and glucuronate interconversions; Fructose and mannose metabolism; Galactose metabolism; Ascorbate and aldarate metabolism; Fatty acid biosynthesis; Fatty acid degradation; Mycolic acid biosynthesis; Ubiquinone and other terpenoid-quinone biosynthesis; Oxidative phosphorylation; Arginine biosynthesis; Purine metabolism; Pyrimidine metabolism; Alanine, aspartate and glutamate metabolism; Glycine, serine and threonine metabolism; Monobactam biosynthesis; Cysteine and methionine metabolism; Valine, leucine and isoleucine degradation; Valine, leucine and isoleucine biosynthesis; Lysine biosynthesis; Lysine degradation; Penicillin and cephalosporin biosynthesis; Arginine and proline metabolism; Carbapenem biosynthesis; Histidine metabolism; Tyrosine metabolism; Phenylalanine metabolism; Chlorocyclohexane and chlorobenzene degradation; Benzoate degradation; Fluorobenzoate degradation; Tryptophan metabolism; Phenylalanine, tyrosine and tryptophan biosynthesis; Novobiocin biosynthesis; beta-Alanine metabolism; Taurine and hypotaurine metabolism; Selenocompound metabolism; Cyanoamino acid metabolism; D-Amino acid metabolism; Glutathione metabolism; Starch and sucrose metabolism; Other glycan degradation; Other types of O-glycan biosynthesis; Mannose type O-glycan biosynthesis; Amino sugar and nucleotide sugar metabolism; Streptomycin biosynthesis; Polyketide sugar unit biosynthesis; Acarbose and validamycin biosynthesis; O-Antigen nucleotide sugar biosynthesis; O-Antigen repeat unit biosynthesis; Exopolysaccharide biosynthesis; Peptidoglycan biosynthesis; Teichoic acid biosynthesis; Glycerolipid metabolism; Inositol phosphate metabolism; Glycerophospholipid metabolism; Arabinogalactan biosynthesis - Mycobacterium; alpha-Linolenic acid metabolism; Sphingolipid metabolism; Pyruvate metabolism; Xylene degradation; Toluene degradation; Chloroalkane and chloroalkene degradation; Aminobenzoate degradation; Glyoxylate and dicarboxylate metabolism; Propanoate metabolism; Styrene degradation; Butanoate metabolism; C5-Branched dibasic acid metabolism; One carbon pool by folate; Methane metabolism; Carbon fixation by Calvin cycle; Other carbon fixation pathways; Thiamine metabolism; Riboflavin metabolism; Vitamin B6 metabolism; Nicotinate and nicotinamide metabolism; Pantothenate and CoA biosynthesis; Biotin metabolism; Lipoic acid metabolism; Folate biosynthesis; Porphyrin metabolism; Terpenoid backbone biosynthesis; Carotenoid biosynthesis; Pinene, camphor and geraniol degradation; Nitrogen metabolism; Sulfur metabolism; Degradation of flavonoids; Biosynthesis of various plant secondary metabolites; Biosynthesis of unsaturated fatty acids
